Alternate Carbon Metabolism in Escherichia coli (genome 562.19202)
Subsystem of BiGGr 562_19202, a genome-scale metabolic model of Escherichia coli (genome 562.19202). It holds 208 reactions and 199 genes.
The model file names no subsystems; reactions are grouped by the subsystem or pathway that their identifiers have in BiGG, VMH, KEGG or MetaCyc, so a group may be only a fragment of its pathway.

1. phosphopentomutase, EC 5.4.2, 5.4.2.2, 5.4.2.7
   alpha-D-ribose 1-phosphate(2-) ⇌ D-ribofuranose 5-phosphate(2-)  (cytosol)
   Genes: ABAFGPLL_03898

2. ribose 5-phosphate phosphatase
   H2O + D-ribofuranose 5-phosphate(2-) → phosphate + D-ribofuranose  (cytosol)
   Genes: ABAFGPLL_03040 or ABAFGPLL_01102 or ABAFGPLL_03188 or ABAFGPLL_01448 or ABAFGPLL_00048

3. ribokinase, EC 2.7.1.15
   ATP(4-) + D-ribofuranose → ADP(3-) + hydron + D-ribofuranose 5-phosphate(2-)  (cytosol)
   Genes: ABAFGPLL_04528

4. Propionate kinase, EC 2.7.2.15
   ADP(3-) + propanoyl phosphate(2-) ⇌ ATP(4-) + propionate  (cytosol)
   Genes: ABAFGPLL_00632

5. xylulokinase, EC 2.7.1.17
   ATP(4-) + D-xylulose → ADP(3-) + hydron + D-xylulose 5-phosphate(2-)  (cytosol)
   Genes: ABAFGPLL_03818 or ABAFGPLL_00187

6. galactokinase, EC 2.7.1.6
   ATP(4-) + alpha-D-galactose ⇌ ADP(3-) + alpha-D-galactose 1-phosphate(2-) + hydron  (cytosol)
   Genes: ABAFGPLL_03109

7. UDPglucose--hexose-1-phosphate uridylyltransferase, EC 2.7.7.12
   alpha-D-galactose 1-phosphate(2-) + UDP-alpha-D-glucose(2-) ⇌ D-glucopyranose 1-phosphate(2-) + UDP-alpha-D-galactose(2-)  (cytosol)
   Genes: ABAFGPLL_03108

8. phosphoglucomutase, EC 5.4.2.2, 5.4.2.5, 5.4.2.8
   D-glucopyranose 1-phosphate(2-) ⇌ D-glucopyranose 6-phosphate(2-)  (cytosol)
   Genes: ABAFGPLL_01102 or ABAFGPLL_03174 or ABAFGPLL_02503

9. alpha,alpha-trehalose-phosphate synthase (UDP-forming), EC 2.4.1.15
   D-glucopyranose 6-phosphate(2-) + UDP-alpha-D-glucose(2-) → hydron + alpha,alpha-trehalose 6-phosphate(2-) + UDP(3-)  (cytosol)
   Genes: ABAFGPLL_01811

10. Cinnamate dioxygenase, EC 1.14.12.19
   trans-cinnamate + hydron + NADH(2-) + dioxygen → (E)-3-[(5S,6R)-5,6-dihydroxycyclohexa-1,3-dienyl]acrylate + NAD(1-)  (cytosol)
   Genes: ABAFGPLL_01217 and ABAFGPLL_01221 and ABAFGPLL_01219 and ABAFGPLL_01220

11. 2,3-dihydroxycinnamate dehydrogenase, EC 1.3.1.87
   (E)-3-[(5S,6R)-5,6-dihydroxycyclohexa-1,3-dienyl]acrylate + NAD(1-) → trans-caffeate + hydron + NADH(2-)  (cytosol)
   Genes: ABAFGPLL_01218

12. 2,3-dihydroxycinnamate 1,2-dioxygenase, EC 1.13.11.16
   trans-caffeate + dioxygen → hydron + 2-hydroxy-6-oxonona-2,4,7-trienedioate  (cytosol)
   Genes: ABAFGPLL_03479

13. lacaldehyde reductase (S-propane-1,2-diol forming), EC 1.1.1.77
   hydron + (S)-lactaldehyde + NADH(2-) ⇌ (S)-propane-1,2-diol + NAD(1-)  (cytosol)
   Genes: ABAFGPLL_00979

14. aldehyde dehydrogenase (butanal, NAD)
   butanal + H2O + NAD(1-) → butyrate + 2 hydron + NADH(2-)  (cytosol)

15. Acetyl-CoA:butyrate-CoA transferase, EC 2.8.3.8
   acetyl-CoA(4-) + butyrate → acetate + butyryl-CoA(4-)  (cytosol)
   Genes: GAP

16. alcohol dehydrogenase (glycerol), EC 1.1.1.21, 1.1.1.72
   D-glyceraldehyde + hydron + NADH(2-) ⇌ glycerol + NAD(1-)  (cytosol)
   Genes: ABAFGPLL_02312 or ABAFGPLL_02583

17. glycerol kinase, EC 2.7.1.30
   ATP(4-) + glycerol → ADP(3-) + sn-glycerol 3-phosphate(2-) + hydron  (cytosol)
   Genes: ABAFGPLL_04348

18. glycerol-3-phosphatase, EC 3.1.3.2, 3.1.3.21
   sn-glycerol 3-phosphate(2-) + H2O → glycerol + phosphate  (cytosol)
   Genes: ABAFGPLL_03040 or ABAFGPLL_03188

19. Glycerol dehydrogenase, EC 1.1.1.6
   glycerol + NAD(1-) → dihydroxyacetone + hydron + NADH(2-)  (cytosol)
   Genes: ABAFGPLL_04325

20. Dihydroxyacetone phosphotransferase, EC 2.7.1.121
   dihydroxyacetone + phosphonatoenolpyruvate → glycerone phosphate(2-) + pyruvate  (cytosol)
   Genes: ABAFGPLL_02627 and ABAFGPLL_02629 and ABAFGPLL_01342 and ABAFGPLL_01343 and ABAFGPLL_02628

21. Rhamnulose-1-phosphate aldolase, EC 4.1.2.19
   L-rhamnulose 1-phosphate(2-) ⇌ glycerone phosphate(2-) + (S)-lactaldehyde  (cytosol)
   Genes: ABAFGPLL_04371

22. Tagatose-bisphosphate aldolase, EC 4.1.2.40
   D-tagatofuranose 1,6-bisphosphate(4-) ⇌ glycerone phosphate(2-) + glyceraldehyde 3-phosphate(2-)  (cytosol)
   Genes: (ABAFGPLL_00618 and ABAFGPLL_00611) or (ABAFGPLL_01634 and ABAFGPLL_01633)

23. glycerol-3-phosphate dehydrogenase (NADP), EC 1.1.1.94
   sn-glycerol 3-phosphate(2-) + NADP(3-) ⇌ glycerone phosphate(2-) + hydron + NADPH(4-)  (cytosol)
   Genes: ABAFGPLL_00136

24. L-fuculose 1-phosphate aldolase, EC 4.1.2.17
   L-fuculose 1-phosphate(2-) ⇌ glycerone phosphate(2-) + (S)-lactaldehyde  (cytosol)
   Genes: ABAFGPLL_01048 or ABAFGPLL_00978

25. alkaline phosphatase, EC 3.1.3, 3.1.3.1, 3.1.3.2
   glycerone phosphate(2-) + H2O → dihydroxyacetone + phosphate  (cytosol)
   Genes: ABAFGPLL_01102

26. lactaldehyde dehydrogenase, EC 1.2.1.22
   H2O + (S)-lactaldehyde + NAD(1-) → 2 hydron + (S)-lactate + NADH(2-)  (cytosol)
   Genes: ABAFGPLL_02378

27. sorbitol-6-phosphate dehydrogenase, EC 1.1.1.140
   NAD(1-) + D-glucitol 6-phosphate(2-) ⇌ beta-D-fructofuranose 6-phosphate(2-) + hydron + NADH(2-)  (cytosol)
   Genes: ABAFGPLL_01086

28. mannose-6-phosphate isomerase, EC 5.3.1.8
   alpha-D-mannose 6-phosphate(2-) ⇌ beta-D-fructofuranose 6-phosphate(2-)  (cytosol)
   Genes: ABAFGPLL_02154

29. mannitol-1-phosphate 5-dehydrogenase, EC 1.1.1.17
   D-mannitol 1-phosphate(2-) + NAD(1-) ⇌ beta-D-fructofuranose 6-phosphate(2-) + hydron + NADH(2-)  (cytosol)
   Genes: ABAFGPLL_00147

30. D-fructose 6-phosphate phosphatase
   beta-D-fructofuranose 6-phosphate(2-) + H2O → beta-D-fructofuranose + phosphate  (cytosol)
   Genes: ABAFGPLL_03040 or ABAFGPLL_00048 or ABAFGPLL_01102 or ABAFGPLL_01448 or ABAFGPLL_04452

31. xylose isomerase, EC 5.3.1.5
   D-glucopyranose ⇌ beta-D-fructofuranose  (cytosol)
   Genes: ABAFGPLL_00186

32. hexokinase (D-fructose:ATP), EC 2.7.1.1, 2.7.1.4
   ATP(4-) + beta-D-fructofuranose → ADP(3-) + beta-D-fructofuranose 6-phosphate(2-) + hydron  (cytosol)
   Genes: ABAFGPLL_03441

33. Allulose 6-phosphate epimerase, EC 5.1.3, 5.1.3.-
   D-psicose 6-phosphate(2-) ⇌ beta-D-fructofuranose 6-phosphate(2-)  (cytosol)
   Genes: GAP

34. Galactitol-1-phosphate dehydrogenase, EC 1.1.1.251, 1.1.1.
   galactitol 1-phosphate(2-) + NAD(1-) ⇌ hydron + NADH(2-) + D-tagatopyranose 1-phosphate(2-)  (cytosol)
   Genes: ABAFGPLL_01638

35. Mannonate oxidoreductase, EC 1.1.1.57
   D-mannonate + NAD(1-) ⇌ D-fructofuranuronate + hydron + NADH(2-)  (cytosol)
   Genes: ABAFGPLL_02239

36. glucuronate isomerase (D-glucuronate), EC 5.3.1.12
   D-glucopyranuronate ⇌ D-fructofuranuronate  (cytosol)
   Genes: ABAFGPLL_00657

37. tagaturonate reductase, EC 1.1.1.58
   D-altronate + NAD(1-) ⇌ hydron + NADH(2-) + D-tagaturonate  (cytosol)
   Genes: ABAFGPLL_02268

38. 2-dehydro-L-gulonate reductase (NADH)
   2-dehydro-L-idonate + hydron + NADH(2-) → L-idonate + NAD(1-)  (cytosol)
   Genes: ABAFGPLL_00198

39. L-idonate 5-dehydrogenase, EC 1.1.1.264, 1.1.1.366
   5-dehydro-D-gluconate + hydron + NADH(2-) ⇌ L-idonate + NAD(1-)  (cytosol)
   Genes: GAP

40. 2,3-dihydroxyphenylpropionate dehydrogenase, EC 1.3.1.87
   3-(cis-5,6-dihydroxycyclohexa-1,3-dienyl)propanoate + NAD(1-) → 3-(2,3-dihydroxyphenyl)propanoate + hydron + NADH(2-)  (cytosol)
   Genes: ABAFGPLL_01218

41. 2,3-dihydroxypheylpropionate 1,2-dioxygenase, EC 1.13.11.16
   3-(2,3-dihydroxyphenyl)propanoate + dioxygen → hydron + 2-hydroxy-6-oxonona-2,4-dienedioate  (cytosol)
   Genes: ABAFGPLL_03479

42. 2,5-diketo-D-gluconate reductase (NADPH), EC 1.1.1, 1.1.1.215
   2,5-didehydro-D-gluconate + hydron + NADPH(4-) → 5-dehydro-D-gluconate + NADP(3-)  (cytosol)
   Genes: ABAFGPLL_00198

43. 5-keto-D-gluconate 5-reductase
   D-gluconate + NAD(1-) ⇌ 5-dehydro-D-gluconate + hydron + NADH(2-)  (cytosol)
   Genes: ABAFGPLL_00935

44. L-indonate 5-dehydrogenase (NADP), EC 1.1.1.264
   5-dehydro-D-gluconate + hydron + NADPH(4-) → L-idonate + NADP(3-)  (cytosol)
   Genes: GAP

45. aldehyde dehydrogenase (acetaldehyde, NADP), EC 1.2.1.-, 1.2.1.4, 1.2.1.5
   acetaldehyde + H2O + NADP(3-) → acetate + 2 hydron + NADPH(4-)  (cytosol)
   Genes: ABAFGPLL_00162 or ABAFGPLL_00741 or ABAFGPLL_00747 or ABAFGPLL_03340

46. 2-dehydro-L-gulonate reductase (NADPH)
   2-dehydro-L-idonate + hydron + NADPH(4-) → L-idonate + NADP(3-)  (cytosol)
   Genes: ABAFGPLL_00198

47. gamma-glutamyl-gamma aminobutyric acid dehydrogenase, EC 1.2.1.-
   gamma-glutamyl-gamma-aminobutyraldehyde + H2O + NADP(3-) ⇌ 4-(L-gamma-glutamylamino)butanoate + 2 hydron + NADPH(4-)  (cytosol)
   Genes: ABAFGPLL_02520

48. gamma-glutamyl-gamma-aminobutyric acid hydrolase, EC 3.5.1.94
   4-(L-gamma-glutamylamino)butanoate + H2O → gamma-aminobutyric acid + L-glutamate(1-)  (cytosol)
   Genes: ABAFGPLL_02522

49. gamma glutamyl putrescine synthase, EC 6.3.1.11
   ATP(4-) + L-glutamate(1-) + 1,4-butanediammonium → ADP(3-) + gamma-L-glutamylputrescinium(1+) + hydron + phosphate  (cytosol)
   Genes: ABAFGPLL_02523

50. gamma glutamyl putrescine oxidase
   gamma-L-glutamylputrescinium(1+) + H2O + dioxygen → gamma-glutamyl-gamma-aminobutyraldehyde + hydrogen peroxide + ammonium  (cytosol)
   Genes: ABAFGPLL_02519

51. Hydroxypyruvate reductase (NADPH), EC 1.1.1, 1.1.1.79, 1.1.1.81
   hydron + 3-hydroxypyruvate + NADPH(4-) → D-glycerate + NADP(3-)  (cytosol)
   Genes: ABAFGPLL_02830 or ABAFGPLL_00198

52. aldehyde dehydrogenase (propanal, NADP)
   H2O + NADP(3-) + propanal → 2 hydron + NADPH(4-) + propionate  (cytosol)
   Genes: ABAFGPLL_00162 or ABAFGPLL_00741

53. 3-keto-L-gulonate 6-phosphate decarboxylase, EC 4.1.1.85
   3-dehydro-L-gulonate 6-phosphate + hydron → CO2 + L-xylulose 5-phosphate(2-)  (cytosol)
   Genes: ABAFGPLL_04067 or ABAFGPLL_00170

54. L-xylulose 5-phosphate 3-epimerase, EC 5.-.-.-, 5.1.3.22
   L-xylulose 5-phosphate(2-) → L-ribulose 5-phosphate(2-)  (cytosol)
   Genes: ABAFGPLL_04066 or ABAFGPLL_00169

55. L-ribulose-phosphate 4-epimerase, EC 5.1.3.4
   L-ribulose 5-phosphate(2-) ⇌ D-xylulose 5-phosphate(2-)  (cytosol)
   Genes: ABAFGPLL_03820 or ABAFGPLL_04065 or ABAFGPLL_00168

56. 2,3 dioxo-L-gulonate reductase, EC 1.1.1.130
   2,3-diketogulonate + hydron + NADH(2-) → 3-dehydro-L-gulonate + NAD(1-)  (cytosol)
   Genes: ABAFGPLL_00176

57. 3-keto-L-gulonate kinase, EC 2.7.1.53
   3-dehydro-L-gulonate + ATP(4-) → 3-dehydro-L-gulonate 6-phosphate + ADP(3-) + hydron  (cytosol)
   Genes: ABAFGPLL_00171

58. 2,5-diketo-D-gluconate reductase
   2,5-didehydro-D-gluconate + hydron + NADPH(4-) → 2-dehydro-L-idonate + NADP(3-)  (cytosol)
   Genes: ABAFGPLL_00740 or ABAFGPLL_03677

59. 2-Dehydro-L-gulonate reductase to gluconate (NADH)
   2-dehydro-L-idonate + hydron + NADH(2-) → D-gluconate + NAD(1-)  (cytosol)
   Genes: ABAFGPLL_00198

60. ureidoglycolate dehydrogenase, EC 1.1.1.154, 1.1.1.350
   NAD(1-) + (-)-ureidoglycolate → hydron + NADH(2-) + oxalurate  (cytosol)
   Genes: ABAFGPLL_03323

61. 3-(3-hydroxy-phenyl)propionate hydroxylase, EC 1.14.13.127
   3-(3-hydroxyphenyl)propanoate + hydron + NADH(2-) + dioxygen → 3-(2,3-dihydroxyphenyl)propanoate + H2O + NAD(1-)  (cytosol)
   Genes: ABAFGPLL_03480

62. malate decarboxylating oxidoreductase (decarboxylating), EC 1.1.1.83
   (R)-malate(2-) + NAD(1-) → CO2 + NADH(2-) + pyruvate  (cytosol)
   Genes: ABAFGPLL_01959

63. Hydroxypyruvate reductase (NADH), EC 1.1.1.26, 1.1.1.29, 1.1.1.81
   hydron + 3-hydroxypyruvate + NADH(2-) → D-glycerate + NAD(1-)  (cytosol)
   Genes: ABAFGPLL_02830 or ABAFGPLL_00198

64. L-galactonate oxidoreductase, EC 1.1.1.
   L-galactonate + NAD(1-) → hydron + NADH(2-) + D-tagaturonate  (cytosol)
   Genes: ABAFGPLL_03925

65. Phenylpropanoate Dioxygenase, EC 1.14.12.19
   hydron + NADH(2-) + dioxygen + 3-phenylpropionate → 3-(cis-5,6-dihydroxycyclohexa-1,3-dienyl)propanoate + NAD(1-)  (cytosol)
   Genes: ABAFGPLL_01217 and ABAFGPLL_01221 and ABAFGPLL_01219 and ABAFGPLL_01220

66. aldehyde dehydrogenase (phenylacetaldehyde, NAD), EC 1.2.1.39, 1.2.1.5
   H2O + NAD(1-) + phenylacetaldehyde ⇌ 2 hydron + NADH(2-) + phenylacetate  (cytosol)
   Genes: ABAFGPLL_02403

67. 3-hydroxycinnamate hydroxylase, EC 1.14.13.127
   trans-3-coumarate + hydron + NADH(2-) + dioxygen → trans-caffeate + H2O + NAD(1-)  (cytosol)
   Genes: ABAFGPLL_03480

68. 7-?-hydroxysteroid dehydrogenase
   Cholate c + NAD(1-) → 3alpha,12alpha-dihydroxy-7-oxo-5beta-cholanate + hydron + NADH(2-)  (cytosol)
   Genes: ABAFGPLL_02148

69. Propane-1,2-diol:NADP+ 1-oxidoreductase, EC 1.1.1
   hydron + (R)-lactaldehyde + NADPH(4-) → (R)-propane-1,2-diol + NADP(3-)  (cytosol)
   Genes: ABAFGPLL_03501

70. oxepin-CoA hydrolase/ 3-oxo-5,6-dehydrosuberyl-CoA semialdehyde dehydrogenase (NADP+)
   2-oxepin-2(3H)-ylideneacetyl-CoA(4-) + 2 H2O + NADP(3-) → 3-oxo-5,6-dehydrosuberyl-CoA(5-) + 2 hydron + NADPH(4-)  (cytosol)
   Genes: ABAFGPLL_02401

71. 3-oxo-5,6-dehydrosuberyl-CoA thiolase, EC 2.3.1.223
   3-oxo-5,6-dehydrosuberyl-CoA(5-) + coenzyme A(4-) → 2,3-didehydroadipoyl-CoA(5-) + acetyl-CoA(4-)  (cytosol)
   Genes: ABAFGPLL_02391 and ABAFGPLL_02394

72. 2,3-dehydroadipyl-CoA hydratase, EC 4.2.1.17
   2,3-didehydroadipoyl-CoA(5-) + H2O ⇌ (3S)-hydroxyadipyl-CoA(5-)  (cytosol)
   Genes: ABAFGPLL_02395

73. 3-hydroxyadipyl-CoA dehydrogenase (NAD+), EC 1.1.1.157, 1.1.1.35
   (3S)-hydroxyadipyl-CoA(5-) + NAD(1-) ⇌ hydron + NADH(2-) + 3-oxoadipyl-CoA(5-)  (cytosol)
   Genes: ABAFGPLL_02393

74. Methylmalonyl-CoA decarboxylase, EC 4.1.1.41, 4.1.1.9
   hydron + (S)-methylmalonyl-CoA(5-) → CO2 + propionyl-CoA(4-)  (cytosol)
   Genes: ABAFGPLL_00848

75. Propanoyl-CoA: succinate CoA-transferase, EC 2.8.3.1
   propionyl-CoA(4-) + succinate(2-) → propionate + succinyl-CoA(5-)  (cytosol)
   Genes: ABAFGPLL_00847

76. acetate-CoA ligase (ADP-forming), EC 6.2.1.13
   ATP(4-) + coenzyme A(4-) + propionate → ADP(3-) + phosphate + propionyl-CoA(4-)  (cytosol)
   Genes: ABAFGPLL_04192 or ABAFGPLL_03492

77. Phosphate acetyltransferase, EC 2.3.1.222, 2.3.1.8
   phosphate + propionyl-CoA(4-) → coenzyme A(4-) + propanoyl phosphate(2-)  (cytosol)
   Genes: ABAFGPLL_01444

78. phenylacetate-CoA ligase, EC 6.2.1.30
   ATP(4-) + coenzyme A(4-) + phenylacetate → adenosine 5'-monophosphate(2-) + phenylacetyl-CoA(4-) + diphosphate(3-)  (cytosol)
   Genes: ABAFGPLL_02390

79. phenylacetyl-CoA thioesterase
   H2O + phenylacetyl-CoA(4-) → coenzyme A(4-) + hydron + phenylacetate  (cytosol)
   Genes: ABAFGPLL_02392

80. maltose O-acetyltransferase, EC 2.3.1.79
   acetyl-CoA(4-) + maltose ⇌ 1-O-acetylmaltose + coenzyme A(4-)  (cytosol)
   Genes: ABAFGPLL_03375

81. D-glucose O-acetyltransferase, EC 2.3.1.79
   acetyl-CoA(4-) + D-glucopyranose ⇌ 6-O-acetyl-beta-D-glucose + coenzyme A(4-)  (cytosol)
   Genes: ABAFGPLL_03375

82. 2-Oxobutanoate formate lyase, EC 2.3.1, 2.3.1.54
   2-oxobutanoate + coenzyme A(4-) → formate + propionyl-CoA(4-)  (cytosol)
   Genes: (ABAFGPLL_02960 and ABAFGPLL_02959 and ABAFGPLL_01180) or (ABAFGPLL_02960 and ABAFGPLL_02959) or (ABAFGPLL_02960 and ABAFGPLL_00633)

83. Formyl-CoA Transferase, EC 2.8.3.16
   formyl-CoA(4-) + oxalate(2-) ⇌ formate + oxalyl-CoA(5-)  (cytosol)
   Genes: ABAFGPLL_01380

84. Oxalyl-CoA decarboxylase, EC 4.1.1.8
   hydron + oxalyl-CoA(5-) → CO2 + formyl-CoA(4-)  (cytosol)
   Genes: ABAFGPLL_01381

85. 2-methylcitrate synthase, EC 2.3.3.5
   H2O + oxaloacetate(2-) + propionyl-CoA(4-) → 2-methylcitrate(3-) + coenzyme A(4-) + hydron  (cytosol)
   Genes: ABAFGPLL_03494

86. 2-methylcitrate dehydratase, EC 4.2.1.79
   2-methylcitrate(3-) → (Z)-but-2-ene-1,2,3-tricarboxylate + H2O  (cytosol)
   Genes: ABAFGPLL_03493

87. 2-methylisocitrate dehydratase, EC 4.2.1.99
   (Z)-but-2-ene-1,2,3-tricarboxylate + H2O ⇌ (2S,3R)-3-hydroxybutane-1,2,3-tricarboxylate  (cytosol)
   Genes: ABAFGPLL_03766

88. methylisocitrate lyase, EC 4.1.3.30
   (2S,3R)-3-hydroxybutane-1,2,3-tricarboxylate ⇌ pyruvate + succinate(2-)  (cytosol)
   Genes: ABAFGPLL_03495

89. 2-dehydro-3-deoxy-6-phosphogalactonate aldolase, EC 4.1.2.21, 4.1.2.55
   6-phosphonato-2-dehydro-3-deoxy-D-galactate(3-) ⇌ glyceraldehyde 3-phosphate(2-) + pyruvate  (cytosol)
   Genes: ABAFGPLL_00052

90. Glyceraldehyde-3-phosphate phosphatase
   glyceraldehyde 3-phosphate(2-) + H2O → D-glyceraldehyde + phosphate  (cytosol)
   Genes: ABAFGPLL_02037

91. 2-keto-3-deoxy-L-rhamnonate aldolase
   2-dehydro-3-deoxy-L-rhamnonate ⇌ (S)-lactaldehyde + pyruvate  (cytosol)
   Genes: ABAFGPLL_01490

92. lacaldehyde reductase (S-propane-1,2-diol forming)
   hydron + (S)-lactaldehyde + NADPH(4-) → (S)-propane-1,2-diol + NADP(3-)  (cytosol)
   Genes: ABAFGPLL_03501

93. 1,3-propanediol dehydrogenase
   3-hydroxypropanal + hydron + NADPH(4-) ⇌ propane-1,3-diol + NADP(3-)  (cytosol)
   Genes: ABAFGPLL_00741

94. acrylyl-CoA reductase, EC 1.3.1.-, 1.3.1.84
   NADP(3-) + propionyl-CoA(4-) ⇌ hydron + NADPH(4-) + acryloyl-CoA(4-)  (cytosol)
   Genes: ABAFGPLL_00502

95. 2,5-diketo-D-gluconate reductase (NADH)
   2,5-didehydro-D-gluconate + hydron + NADH(2-) → 5-dehydro-D-gluconate + NAD(1-)  (cytosol)
   Genes: ABAFGPLL_00198

96. 5-dehydro-D-gluconate reductase, EC 1.1.1, 1.1.1.69
   5-dehydro-D-gluconate + hydron + NADPH(4-) → D-gluconate + NADP(3-)  (cytosol)
   Genes: GAP

97. 3-Hydroxypropanal Dehydrogenase
   3-hydroxypropanal + H2O + NAD(1-) → 3-hydroxypropionate + 2 hydron + NADH(2-)  (cytosol)
   Genes: ABAFGPLL_02520

98. 2-Dehydro-L-gulonate reductase to gluconate (NADPH)
   2-dehydro-L-idonate + hydron + NADPH(4-) → D-gluconate + NADP(3-)  (cytosol)
   Genes: ABAFGPLL_00198

99. NADPH-dependent curcumin reductase
   curcumin + hydron + NADPH(4-) → dihydrocurcumin + NADP(3-)  (cytosol)
   Genes: ABAFGPLL_02346

100. NADPH-dependent dihydrocurcumin reductase
   dihydrocurcumin + hydron + NADPH(4-) → NADP(3-) + tetrahydrocurcumin  (cytosol)
   Genes: ABAFGPLL_02346

101. myo-Inositol:oxygen oxidoreductase, EC 1.13.99.1
   myo-inositol + dioxygen ⇌ D-glucopyranuronate + H2O + hydron  (cytosol)
   Genes: ABAFGPLL_00278

102. ring 1,2-phenylacetyl-CoA epoxidase (NADPH)
   hydron + NADPH(4-) + dioxygen + phenylacetyl-CoA(4-) → H2O + NADP(3-) + 2-(1,2-epoxy-1,2-dihydrophenyl)acetyl-CoA(4-)  (cytosol)
   Genes: ABAFGPLL_02397 and ABAFGPLL_02400 and ABAFGPLL_02396 and ABAFGPLL_02399 and ABAFGPLL_02398

103. ring 1,2-epoxyphenylacetyl-CoA isomerase (oxepin-CoA forming)
   2-(1,2-epoxy-1,2-dihydrophenyl)acetyl-CoA(4-) ⇌ 2-oxepin-2(3H)-ylideneacetyl-CoA(4-)  (cytosol)
   Genes: ABAFGPLL_02394

104. 3-sulfolactaldehyde reductase
   hydron + NADH(2-) + 3-sulfolactaldehyde(1-) → 3-sulfopropanediol(1-) + NAD(1-)  (cytosol)
   Genes: GAP

105. 2-dehydro-3-deoxy-D-arabinonate Aldolase
   2-dehydro-3-deoxy-D-arabinonate ⇌ (Z)-1,2-ethenediol + pyruvate  (cytosol)
   Genes: GAP

106. Methylmalonyl-CoA mutase
   succinyl-CoA(5-) → (S)-methylmalonyl-CoA(5-)  (cytosol)
   Genes: ABAFGPLL_00850

107. acetyl-CoA:acetoacetyl-CoA transferase, EC 2.8.3.8, 2.8.3.9
   acetoacetate + acetyl-CoA(4-) → acetoacetyl-CoA(4-) + acetate  (cytosol)
   Genes: ABAFGPLL_02070

108. Acetyl-CoA:hexanoate-CoA transferase, EC 2.8.3.8
   acetyl-CoA(4-) + hexanoate → acetate + hexanoyl-CoA(4-)  (cytosol)
   Genes: GAP

109. glucuronate isomerase (D-galacturonate), EC 5.3.1.12
   aldehydo-D-galacturonate ⇌ D-tagaturonate  (cytosol)
   Genes: ABAFGPLL_00657

110. 2-hydroxy-6-ketonona-2,4-dienedioic acid hydrolase, EC 3.7.1.14
   H2O + 2-hydroxy-6-oxonona-2,4-dienedioate → hydron + 2-oxopent-4-enoate + succinate(2-)  (cytosol)
   Genes: ABAFGPLL_03478

111. 2-oxopent-4-enoate hydratase, EC 4.2.1.80
   H2O + 2-oxopent-4-enoate → (S)-4-hydroxy-2-oxopentanoate  (cytosol)
   Genes: ABAFGPLL_03477

112. 4-hydroxy-2-oxopentanoate aldolase, EC 4.1.2, 4.1.2.n4, 4.1.3.39
   (S)-4-hydroxy-2-oxopentanoate → acetaldehyde + pyruvate  (cytosol)
   Genes: ABAFGPLL_03475

113. 2-hydroxy-6-ketononotrienedioate hydrolase, EC 3.7.1.14
   H2O + 2-hydroxy-6-oxonona-2,4,7-trienedioate → fumarate(2-) + hydron + 2-oxopent-4-enoate  (cytosol)
   Genes: ABAFGPLL_03478

114. trehalose-6-phosphate hydrolase, EC 3.2.1.122, 3.2.1.93
   H2O + alpha,alpha-trehalose 6-phosphate(2-) → D-glucopyranose 6-phosphate(2-) + D-glucopyranose  (cytosol)
   Genes: ABAFGPLL_04021

115. Fructoselysine phosphate deglycase
   fructoselysine 6-phosphate(1-) + H2O ⇌ D-glucopyranose 6-phosphate(2-) + L-lysinium(1+)  (cytosol)
   Genes: ABAFGPLL_00396

116. trehalose-phosphatase, EC 3.1.3.12
   H2O + alpha,alpha-trehalose 6-phosphate(2-) → phosphate + alpha,alpha-trehalose  (cytosol)
   Genes: ABAFGPLL_01810

117. alpha,alpha-trehalase, EC 3.2.1.28
   H2O + alpha,alpha-trehalose → 2 D-glucopyranose  (cytosol)
   Genes: ABAFGPLL_00242

118. UDPglucose 4-epimerase, EC 5.1.3.2
   UDP-alpha-D-glucose(2-) ⇌ UDP-alpha-D-galactose(2-)  (cytosol)
   Genes: ABAFGPLL_03107

119. hexokinase (D-mannose:ATP), EC 2.7.1.1, 2.7.1.7
   ATP(4-) + D-mannopyranose → ADP(3-) + hydron + alpha-D-mannose 6-phosphate(2-)  (cytosol)

120. phosphomannomutase, EC 5.4.2.8
   alpha-D-mannose 1-phosphate(2-) ⇌ alpha-D-mannose 6-phosphate(2-)  (cytosol)
   Genes: ABAFGPLL_01676

121. mannose 6-phosphate phosphatase
   H2O + alpha-D-mannose 6-phosphate(2-) → D-mannopyranose + phosphate  (cytosol)
   Genes: ABAFGPLL_03040 or ABAFGPLL_02037 or ABAFGPLL_00048 or ABAFGPLL_04452

122. L-ribulokinase (L-ribulose), EC 2.7.1.16
   ATP(4-) + L-ribulose → ADP(3-) + hydron + L-ribulose 5-phosphate(2-)  (cytosol)
   Genes: ABAFGPLL_03818

123. 2-dehydro-3-deoxygluconokinase, EC 2.7.1.178, 2.7.1.45
   2-dehydro-3-deoxy-D-gluconate + ATP(4-) → 2-dehydro-3-deoxy-6-phosphonato-D-gluconate(3-) + ADP(3-) + hydron  (cytosol)
   Genes: ABAFGPLL_00235

124. fructose-1-phosphate kinase, EC 2.7.1.56
   ATP(4-) + beta-D-fructofuranose 1-phosphate(2-) → ADP(3-) + beta-D-fructofuranose 1,6-bisphosphate(4-) + hydron  (cytosol)
   Genes: ABAFGPLL_01560

125. L-fuculokinase, EC 2.7.1.51
   ATP(4-) + L-fuculose → ADP(3-) + L-fuculose 1-phosphate(2-) + hydron  (cytosol)
   Genes: ABAFGPLL_00975

126. N-acetyl-D-mannosamine kinase, EC 2.7.1.60
   N-acetyl-D-mannosamine + ATP(4-) → N-acetyl-D-mannopyranosamine 6-phosphate(2-) + ADP(3-) + hydron  (cytosol)
   Genes: ABAFGPLL_00532

127. N-acetylmannosamine 6-phosphate epimerase, EC 5.1.3.9
   N-acetyl-D-mannopyranosamine 6-phosphate(2-) ⇌ N-acetyl-D-glucosamine 6-phosphate(2-)  (cytosol)
   Genes: ABAFGPLL_00531

128. N-acetylglucosamine-6-phosphate deacetylase, EC 3.5.1.25
   N-acetyl-D-glucosamine 6-phosphate(2-) + H2O → acetate + alpha-D-glucosamine 6-phosphate(1-)  (cytosol)
   Genes: ABAFGPLL_03186

129. glucosamine-6-phosphate deaminase, EC 3.5.99.6
   alpha-D-glucosamine 6-phosphate(1-) + H2O → beta-D-fructofuranose 6-phosphate(2-) + ammonium  (cytosol)
   Genes: ABAFGPLL_03185

130. 2-dehydro-3-deoxygalactonokinase, EC 2.7.1.178, 2.7.1.58
   2-dehydro-3-deoxy-D-galactonate + ATP(4-) → 6-phosphonato-2-dehydro-3-deoxy-D-galactate(3-) + ADP(3-) + hydron  (cytosol)
   Genes: ABAFGPLL_00051

131. Fructoselysine Kinase
   ATP(4-) + fructosyllysine(1+) → ADP(3-) + fructoselysine 6-phosphate(1-) + hydron  (cytosol)
   Genes: ABAFGPLL_00394

132. ribose 1-phosphokinase
   ATP(4-) + alpha-D-ribose 1-phosphate(2-) → ADP(3-) + hydron + alpha-D-ribose 1,5-bisphosphate(4-)  (cytosol)

133. ribose-1,5-bisphosphokinase, EC 2.7.4.23
   ATP(4-) + alpha-D-ribose 1,5-bisphosphate(4-) → ADP(3-) + 5-O-phosphonato-alpha-D-ribofuranosyl diphosphate(5-)  (cytosol)
   Genes: ABAFGPLL_04171

134. rhamnulokinase, EC 2.7.1.5
   ATP(4-) + L-rhamnulose → ADP(3-) + hydron + L-rhamnulose 1-phosphate(2-)  (cytosol)
   Genes: ABAFGPLL_04369

135. L-xylulokinase, EC 2.7.1.53
   ATP(4-) + L-xylulose → ADP(3-) + hydron + L-xylulose 5-phosphate(2-)  (cytosol)
   Genes: ABAFGPLL_03818 or ABAFGPLL_00171

136. ?-D-ribose 1-methylphosphonate 5-triphosphate synthase
   ATP(4-) + methylphosphonate(1-) → adenine + alpha-D-ribose 1-methylphosphonate 5-triphosphate(5-)  (cytosol)
   Genes: ABAFGPLL_04169 and ABAFGPLL_04165 and ABAFGPLL_04166 and ABAFGPLL_04164

137. RPnTP hydrolase
   H2O + alpha-D-ribose 1-methylphosphonate 5-triphosphate(5-) → hydron + diphosphate(3-) + alpha-D-ribose 1-methylphosphonate 5-phosphate(3-)  (cytosol)
   Genes: ABAFGPLL_04170

138. carbon-phosphorous lyase
   alpha-D-ribose 1-methylphosphonate 5-phosphate(3-) → methane + 5-phosphonato-alpha-D-ribose cyclic-1,2-phosphate(3-)  (cytosol)
   Genes: ABAFGPLL_04167

139. 5-phospho-?-D-ribosyl 1,2-cyclic phosphate phosphodiesterase
   H2O + 5-phosphonato-alpha-D-ribose cyclic-1,2-phosphate(3-) → hydron + alpha-D-ribose 1,5-bisphosphate(4-)  (cytosol)
   Genes: ABAFGPLL_04173

140. Allose kinase, EC 2.7.1.55
   aldehydo-D-allose + ATP(4-) → ADP(3-) + D-allose 6-phosphate(2-) + hydron  (cytosol)
   Genes: GAP

141. Allose 6-phosphate isomerase, EC 5.3.1.6
   D-allose 6-phosphate(2-) ⇌ D-psicose 6-phosphate(2-)  (cytosol)
   Genes: GAP

142. 6-deoxy-6-sulfofructose kinase
   ATP(4-) + 6-deoxy-6-sulfo-D-fructofuranose(1-) → ADP(3-) + hydron + 6-deoxy-6-sulfo-D-fructofuranose 1-phosphate(3-)  (cytosol)
   Genes: ABAFGPLL_04402

143. 6-deoxy-6-sulfofructose-1-phosphate aldolase
   6-deoxy-6-sulfo-D-fructofuranose 1-phosphate(3-) → glycerone phosphate(2-) + 3-sulfolactaldehyde(1-)  (cytosol)
   Genes: GAP

144. arabinose-5-phosphate isomerase, EC 5.3.1.13
   D-ribulose 5-phosphate(2-) ⇌ aldehydo-D-arabinose 5-phosphate(2-)  (cytosol)
   Genes: ABAFGPLL_00551 or ABAFGPLL_01083

145. L-rhamnose isomerase, EC 5.3.1.14
   L-rhamnopyranose ⇌ L-rhamnulose  (cytosol)
   Genes: ABAFGPLL_04370

146. L(+)-tartrate dehydratase, EC 4.2.1.32
   L-tartrate(2-) → H2O + oxaloacetate(2-)  (cytosol)
   Genes: ABAFGPLL_00687 and ABAFGPLL_00688

147. D-mannonate hydrolyase, EC 4.2.1.8
   D-mannonate → 2-dehydro-3-deoxy-D-gluconate + H2O  (cytosol)
   Genes: ABAFGPLL_03964

148. altronate hydrolase, EC 4.2.1.7
   D-altronate → 2-dehydro-3-deoxy-D-gluconate + H2O  (cytosol)
   Genes: ABAFGPLL_00658

149. b-galactosidase, EC 3.2.1.108, 3.2.1.23
   H2O + lactose → alpha-D-galactose + D-glucopyranose  (cytosol)
   Genes: ABAFGPLL_03483

150. xylose isomerase, EC 5.3.1.5
   D-xylopyranose ⇌ D-xylulose  (cytosol)
   Genes: ABAFGPLL_00186

151. Phosphoglycolate phosphatase, EC 3.1.3.18
   2-phosphonatoglycolate(3-) + H2O → glycolate + phosphate  (cytosol)
   Genes: ABAFGPLL_00383

152. Glycolate oxidase
   glycolate + ubiquinone-8 → glyoxylate + ubiquinol-8  (cytosol)
   Genes: ABAFGPLL_00777 and ABAFGPLL_00778 and ABAFGPLL_00779

153. Glycolate oxidase
   glycolate + menaquinone-8 → glyoxylate + menaquinol-8  (cytosol)
   Genes: ABAFGPLL_00777 and ABAFGPLL_00778 and ABAFGPLL_00779

154. Glycolate oxidase
   2-demethylmenaquinone-8 + glycolate → 2-demethylmenaquinol-8 + glyoxylate  (cytosol)
   Genes: ABAFGPLL_00777 and ABAFGPLL_00778 and ABAFGPLL_00779

155. adenosine hydrolase, EC 3.2.2.1, 3.2.2.7, 3.2.2.8
   adenosine + H2O → adenine + D-ribofuranose  (cytosol)
   Genes: ABAFGPLL_03850

156. L-arabinose isomerase, EC 5.3.1.4, 5.3.1.5
   aldehydo-L-arabinose ⇌ L-ribulose  (cytosol)
   Genes: ABAFGPLL_03819

157. L-fucose isomerase, EC 5.3.1.3
   alpha-L-fucose ⇌ L-fuculose  (cytosol)
   Genes: ABAFGPLL_00976

158. 2-O-alpha-mannosyl-6-phosphate-D-glycerate hydrolase, EC 3.2.1.170
   H2O + 2-O-(6-phospho-alpha-D-mannosyl)-D-glycerate → D-glycerate + alpha-D-mannose 6-phosphate(2-)  (cytosol)
   Genes: ABAFGPLL_03135

159. N-acetylmuramate 6-phosphate hydrolase, EC 4.2.1.126
   N-acetyl-beta-muramate 6-phosphate + H2O → N-acetyl-D-glucosamine 6-phosphate(2-) + (R)-lactate  (cytosol)
   Genes: ABAFGPLL_01331

160. Cytidine hydrolase, EC 3.2.2.3, 3.2.2.8
   cytidine + H2O → cytosine + D-ribofuranose  (cytosol)
   Genes: ABAFGPLL_01566 or ABAFGPLL_03207 or ABAFGPLL_03850

161. Taurine dioxygenase, EC 1.14.11.17
   2-oxoglutarate(2-) + dioxygen + taurine → ammonioacetaldehyde + CO2 + hydron + sulfite + succinate(2-)  (cytosol)
   Genes: ABAFGPLL_03463

162. phosphopentomutase 2 (deoxyribose), EC 5.4.2.7
   2-deoxy-alpha-D-ribose 1-phosphate(2-) ⇌ 2-deoxy-D-ribofuranose 5-phosphate(2-)  (cytosol)
   Genes: ABAFGPLL_03898

163. deoxyribose-phosphate aldolase, EC 4.1.2.4
   2-deoxy-D-ribofuranose 5-phosphate(2-) → acetaldehyde + glyceraldehyde 3-phosphate(2-)  (cytosol)
   Genes: ABAFGPLL_03900

164. N-Acetylneuraminate lyase, EC 4.1.3.3
   N-acetyl-beta-neuraminate → N-acetyl-D-mannosamine + pyruvate  (cytosol)
   Genes: ABAFGPLL_00529

165. glucarate dehydratase, EC 4.2.1.40
   D-glucarate(2-) → 5-dehydro-4-deoxy-D-glucarate(2-) + H2O  (cytosol)
   Genes: ABAFGPLL_00990 or ABAFGPLL_00991

166. 5-dehydro-4-deoxyglucarate aldolase, EC 4.1.2.20
   5-dehydro-4-deoxy-D-glucarate(2-) → 2-hydroxy-3-oxopropanoate + pyruvate  (cytosol)
   Genes: ABAFGPLL_00624

167. hydroxypyruvate isomerase, EC 5.3.1.22
   3-hydroxypyruvate ⇌ 2-hydroxy-3-oxopropanoate  (cytosol)
   Genes: ABAFGPLL_03331

168. Arbutin 6-phosphate glucohydrolase, EC 3.2.1.86
   arbutin 6-phosphate(2-) + H2O → D-glucopyranose 6-phosphate(2-) + hydroquinone  (cytosol)
   Genes: ABAFGPLL_00865 or ABAFGPLL_00025 or ABAFGPLL_01075

169. Phytase (periplasm)
   6 H2O + myo-inositol hexakisphosphate(12-) → myo-inositol + 6 phosphate  (periplasm)
   Genes: ABAFGPLL_02879

170. alpha,alpha-trehalase (periplasm), EC 3.2.1.28
   H2O + alpha,alpha-trehalose → 2 D-glucopyranose  (periplasm)
   Genes: ABAFGPLL_02630

171. Lyxose isomerase, EC 5.3.1.-
   L-lyxopyranose → L-xylulose  (cytosol)
   Genes: ABAFGPLL_04370

172. aldose-1-epimerase, EC 5.1.3.3
   beta-D-galactose → alpha-D-galactose  (periplasm)
   Genes: ABAFGPLL_03110

173. UDPgalactose pyrophosphohydrolase, EC 3.6.1.45
   H2O + UDP-alpha-D-galactose(2-) → alpha-D-galactose 1-phosphate(2-) + 2 hydron + uridine 5'-monophosphate(2-)  (periplasm)
   Genes: ABAFGPLL_03353

174. D-galactose 1-phosphatase, EC 3.1.3.94
   alpha-D-galactose 1-phosphate(2-) + H2O → alpha-D-galactose + phosphate  (periplasm)
   Genes: ABAFGPLL_02859

175. UDP-N-acetyl-D-glucosamine pyrophosphohydrolase (periplasm), EC 3.6.1.45
   H2O + UDP-N-acetyl-alpha-D-glucosamine(2-) → N-acetyl-alpha-D-glucosamine 1-phosphate(2-) + 2 hydron + uridine 5'-monophosphate(2-)  (periplasm)
   Genes: ABAFGPLL_03353

176. N-acetyl-D-glucosamine 1-phosphatase (periplasm), EC 3.1.3.10
   N-acetyl-alpha-D-glucosamine 1-phosphate(2-) + H2O → N-acetyl-D-glucosamine + phosphate  (periplasm)

177. UDP-N-acetyl-D-galactosamine pyrophosphohydrolase (periplasm), EC 3.6.1.45
   H2O + UDP-N-acetyl-alpha-D-galactosamine(2-) → N-acetyl-alpha-D-galactosamine 1-phosphate(2-) + 2 hydron + uridine 5'-monophosphate(2-)  (periplasm)
   Genes: ABAFGPLL_03353

178. N-acetyl-D-galactosamine 1-phosphatase (periplasm), EC 3.1.3.10
   N-acetyl-alpha-D-galactosamine 1-phosphate(2-) + H2O → N-acetyl-alpha-D-galactosamine + phosphate  (periplasm)

179. UDP-D-glucuronate pyrophosphohydrolase (periplasm)
   H2O + UDP-alpha-D-glucuronate(3-) → 1-phosphonato-alpha-D-glucuronate(3-) + 2 hydron + uridine 5'-monophosphate(2-)  (periplasm)
   Genes: ABAFGPLL_03353

180. Glucuronate 1-phosphate phosphatase (periplasm)
   1-phosphonato-alpha-D-glucuronate(3-) + H2O → D-glucopyranuronate + phosphate  (periplasm)

181. b-galactosidase, EC 3.2.1.108, 3.2.1.23
   H2O + lactose → alpha-D-galactose + D-glucopyranose  (periplasm)
   Genes: ABAFGPLL_01596

182. L-fucose isomerase, EC 5.3.1.3
   D-arabinopyranose ⇌ D-ribulose  (cytosol)
   Genes: ABAFGPLL_00976

183. ribose 5-phosphate phosphatase
   H2O + D-ribofuranose 5-phosphate(2-) → phosphate + D-ribofuranose  (periplasm)
   Genes: ABAFGPLL_04206 or ABAFGPLL_03451

184. Uridine hydrolase, EC 3.2.2.3
   H2O + uridine → D-ribofuranose + uracil  (cytosol)
   Genes: ABAFGPLL_01566 or ABAFGPLL_03207 or ABAFGPLL_03850

185. galactarate dehydratase, EC 4.2.1.42
   galactarate(2-) → 5-dehydro-4-deoxy-D-glucarate(2-) + H2O  (cytosol)
   Genes: ABAFGPLL_00622

186. glycerol 2-phosphate phosphatase (periplasmic), EC 3.1.3.19
   glycerol 2-phosphate(2-) + H2O → glycerol + phosphate  (periplasm)
   Genes: ABAFGPLL_04206 or ABAFGPLL_03451

187. UDPglucose pyrophosphohydrolase, EC 3.6.1.45, 3.6.1.8, 3.6.1.9
   H2O + UDP-alpha-D-glucose(2-) → D-glucopyranose 1-phosphate(2-) + 2 hydron + uridine 5'-monophosphate(2-)  (periplasm)
   Genes: ABAFGPLL_03353

188. galactonate dehydratase, EC 4.2.1.140, 4.2.1.6
   D-galactonate → 2-dehydro-3-deoxy-D-galactonate + H2O  (cytosol)
   Genes: ABAFGPLL_00053

189. 2-deoxyglucose-6-phosphatase, EC 3.1.3.68
   2-deoxy-D-glucopyranose 6-phosphate(2-) + H2O → 2-deoxy-D-glucopyranose + phosphate  (cytosol)
   Genes: ABAFGPLL_04452 or ABAFGPLL_02037 or ABAFGPLL_01448 or ABAFGPLL_03387

190. 6-phospho-beta-glucosidase
   6-phosphonato-beta-D-glucosyl-(1->4)-D-glucose(2-) + H2O → D-glucopyranose 6-phosphate(2-) + D-glucopyranose  (cytosol)
   Genes: ABAFGPLL_02028 or ABAFGPLL_01075 or ABAFGPLL_00025

191. D(-)-tartrate dehydratase, EC 4.2.1.81
   D-tartrate(2-) → H2O + oxaloacetate(2-)  (cytosol)
   Genes: ABAFGPLL_04143

192. fructoselysine 3-epimerase
   psicosyllysine(1+) ⇌ fructosyllysine(1+)  (cytosol)
   Genes: ABAFGPLL_00395

193. cyclic bis(3->5')diguanylate phosphodiesterase
   c-di-GMP(2-) + H2O → pGpG(3-) + hydron  (cytosol)
   Genes: ABAFGPLL_01258 or ABAFGPLL_02301 or ABAFGPLL_00236 or ABAFGPLL_02535 or ABAFGPLL_03515

194. Phosphogluconate phosphatase
   6-phosphonatooxy-D-gluconate + H2O → D-gluconate + phosphate  (cytosol)
   Genes: ABAFGPLL_00031 or ABAFGPLL_01102

195. glycerol-2-phosphate phosphatase, EC 3.1.3.19
   glycerol 2-phosphate(2-) + H2O → glycerol + phosphate  (cytosol)
   Genes: ABAFGPLL_01226

196. 2-hydroxyethyldisulfide reductase
   2,2'-dithiodiethanol + 2 glutathionate(1-) → glutathione disulfide(2-) + 2 mercaptoethanol  (cytosol)
   Genes: ABAFGPLL_00760 or ABAFGPLL_01439

197. phenylhydantoinase
   D-5-phenylhydantoin + H2O → N-carbamoyl-D-phenylglycine  (cytosol)
   Genes: ABAFGPLL_00893

198. hydroxyphenylacetyl-CoA thioesterase
   3,4-dihydroxyphenylacetyl-CoA(4-) + H2O → (3,4-dihydroxyphenyl)acetate + coenzyme A(4-) + hydron  (cytosol)
   Genes: ABAFGPLL_02392

199. chito-oligosaccharide mono-deacetylase
   diacetylchitobiose-6'-phosphate(2-) + H2O → acetate + N'-monoacetylchitobiose-6'-phosphate(1-)  (cytosol)
   Genes: ABAFGPLL_02029

200. monoacetylchitobiose-6-phosphate hydrolase
   H2O + N'-monoacetylchitobiose-6'-phosphate(1-) → N-acetyl-D-glucosamine 6-phosphate(2-) + 2-ammonio-2-deoxy-D-glucopyranose  (cytosol)
   Genes: ABAFGPLL_02028

201. erythrose-4-phosphate phosphatase
   D-erythrose 4-phosphate(2-) + H2O → D-erythrose + phosphate  (cytosol)
   Genes: ABAFGPLL_03040 or ABAFGPLL_01448 or ABAFGPLL_01102 or ABAFGPLL_04452 or ABAFGPLL_02037

202. Ribulose-5-Phosphate Phosphatase
   H2O + D-ribulose 5-phosphate(2-) → phosphate + D-ribulose  (cytosol)
   Genes: ABAFGPLL_01448

203. 3-phosphohydroxypyruvate phosphatase
   3-phosphonatooxypyruvate(3-) + H2O → 3-hydroxypyruvate + phosphate  (cytosol)
   Genes: ABAFGPLL_01946

204. D-fructose 1-phosphate phosphatase
   beta-D-fructofuranose 1-phosphate(2-) + H2O → beta-D-fructofuranose + phosphate  (cytosol)
   Genes: ABAFGPLL_01102 or ABAFGPLL_01448 or ABAFGPLL_03040 or ABAFGPLL_00048

205. D-xylonate dehydratase
   D-xylonate ⇌ 2-dehydro-3-deoxy-D-arabinonate + H2O  (cytosol)
   Genes: GAP

206. L-rhamnonate dehydratase
   L-rhamnonate ⇌ H2O + 2-dehydro-3-deoxy-L-rhamnonate  (cytosol)
   Genes: GAP

207. sulfoquinovosidase
   H2O + 3-(alpha-D-6-sulfoquinovosyl)-sn-glycerol(1-) → glycerol + 6-sulfo-alpha-D-quinovose(1-)  (cytosol)
   Genes: GAP

208. sulfoquinovose isomerase
   6-sulfo-alpha-D-quinovose(1-) → 6-deoxy-6-sulfo-D-fructofuranose(1-)  (cytosol)
   Genes: GAP

Genes: ABAFGPLL_02154, ABAFGPLL_03818, ABAFGPLL_00187, ABAFGPLL_04528, ABAFGPLL_04348, ABAFGPLL_03898, ABAFGPLL_00551, ABAFGPLL_01083, ABAFGPLL_00777, ABAFGPLL_00778, ABAFGPLL_00779, ABAFGPLL_03185, ABAFGPLL_00162, ABAFGPLL_00741, ABAFGPLL_00747, ABAFGPLL_03340, ABAFGPLL_04370, ABAFGPLL_03820, ABAFGPLL_04065, ABAFGPLL_00168, ABAFGPLL_00687, ABAFGPLL_00688, ABAFGPLL_00624, ABAFGPLL_03108, ABAFGPLL_03964, ABAFGPLL_00658, ABAFGPLL_00657, ABAFGPLL_00235, ABAFGPLL_00186, ABAFGPLL_01676, ABAFGPLL_03107, ABAFGPLL_03483, ABAFGPLL_04021, ABAFGPLL_03040, ABAFGPLL_03188, ABAFGPLL_01217, ABAFGPLL_01221, ABAFGPLL_01219, ABAFGPLL_01220, ABAFGPLL_01218, ABAFGPLL_03441, ABAFGPLL_00979, ABAFGPLL_02312, ABAFGPLL_02583, ABAFGPLL_04371, ABAFGPLL_01086, ABAFGPLL_01638, ABAFGPLL_02070, ABAFGPLL_00618, ABAFGPLL_00611, ABAFGPLL_01634, ABAFGPLL_01633, ABAFGPLL_02239, ABAFGPLL_02268, ABAFGPLL_00383, ABAFGPLL_00198, ABAFGPLL_02627, ABAFGPLL_02629, ABAFGPLL_01342, ABAFGPLL_01343, ABAFGPLL_02628, ABAFGPLL_00052, ABAFGPLL_03850, ABAFGPLL_02830, ABAFGPLL_03186, ABAFGPLL_01102, ABAFGPLL_03174, ABAFGPLL_02503, ABAFGPLL_01560, ABAFGPLL_04067, ABAFGPLL_00170, ABAFGPLL_04066, ABAFGPLL_00169, ABAFGPLL_00176, ABAFGPLL_01810, ABAFGPLL_00740, ABAFGPLL_03677, ABAFGPLL_03819, ABAFGPLL_00147, ABAFGPLL_00136, ABAFGPLL_00976, ABAFGPLL_00975, ABAFGPLL_01048, ABAFGPLL_00978, ABAFGPLL_04192, ABAFGPLL_03492, ABAFGPLL_03477, ABAFGPLL_03475, ABAFGPLL_03480, ABAFGPLL_00847, ABAFGPLL_04325, ABAFGPLL_00532, ABAFGPLL_03479, ABAFGPLL_03495, ABAFGPLL_03478, ABAFGPLL_01444, ABAFGPLL_03135, ABAFGPLL_03323, ABAFGPLL_00531, ABAFGPLL_01331, ABAFGPLL_01566, ABAFGPLL_03207, ABAFGPLL_03494, ABAFGPLL_00632, ABAFGPLL_03463, ABAFGPLL_00529, ABAFGPLL_00990, ABAFGPLL_00991, ABAFGPLL_02378, ABAFGPLL_00051, ABAFGPLL_00865, ABAFGPLL_00025, ABAFGPLL_01075, ABAFGPLL_02390, ABAFGPLL_02879, ABAFGPLL_01811, ABAFGPLL_03900, ABAFGPLL_00242, ABAFGPLL_02630, ABAFGPLL_03375, ABAFGPLL_01959, ABAFGPLL_02522, ABAFGPLL_00394, ABAFGPLL_02520, ABAFGPLL_03110, ABAFGPLL_03353, ABAFGPLL_01596, ABAFGPLL_04206, ABAFGPLL_03451, ABAFGPLL_04171, ABAFGPLL_02523, ABAFGPLL_02037, ABAFGPLL_00048, ABAFGPLL_04452, ABAFGPLL_00171, ABAFGPLL_01448, ABAFGPLL_00396, ABAFGPLL_02859, ABAFGPLL_03501, ABAFGPLL_04369, ABAFGPLL_00622, ABAFGPLL_00848, ABAFGPLL_03493, ABAFGPLL_03109, ABAFGPLL_00053, ABAFGPLL_02519, ABAFGPLL_03331, ABAFGPLL_03387, ABAFGPLL_03766, ABAFGPLL_02960, ABAFGPLL_02959, ABAFGPLL_01180, ABAFGPLL_00633, ABAFGPLL_02028, ABAFGPLL_04143, ABAFGPLL_00395, ABAFGPLL_01381, ABAFGPLL_03925, ABAFGPLL_01258, ABAFGPLL_02301, ABAFGPLL_00236, ABAFGPLL_02535, ABAFGPLL_03515, ABAFGPLL_02394, ABAFGPLL_02401, ABAFGPLL_02395, ABAFGPLL_02403, ABAFGPLL_00850, ABAFGPLL_00031, ABAFGPLL_01226, ABAFGPLL_00760, ABAFGPLL_01439, ABAFGPLL_02148, ABAFGPLL_00893, ABAFGPLL_02392, ABAFGPLL_00502, ABAFGPLL_02029, ABAFGPLL_02346, ABAFGPLL_01490, ABAFGPLL_00935, ABAFGPLL_04167, ABAFGPLL_00278, ABAFGPLL_01946, ABAFGPLL_04169, ABAFGPLL_04165, ABAFGPLL_04166, ABAFGPLL_04164, ABAFGPLL_04170, ABAFGPLL_04173, ABAFGPLL_01380, ABAFGPLL_02397, ABAFGPLL_02400, ABAFGPLL_02396, ABAFGPLL_02399, ABAFGPLL_02398, ABAFGPLL_02391, ABAFGPLL_02393, GAP, ABAFGPLL_04402